A KEGG organism pathway
Organism: Lentilactobacillus buchneri NRRL B-30929 (Prokaryotes > Bacteria > Bacilli > Lentilactobacillus)
Derived from the reference map by orthology, which does not show that the pathway is active here.

[Reactions]
- Chloroacetic acid => Glycolate. Chloroacetic acid + H2O <=> Glycolate + Hydrochloric acid (R05287, EC 3.8.1.2). Catalysed by 2-haloacid dehalogenase: Lbuc_0153.
- trans-3-Chloro-2-propene-1-ol => trans-3-Chloroallyl aldehyde. trans-3-Chloro-2-propene-1-ol + NAD+ <=> trans-3-Chloroallyl aldehyde + NADH + H+ (R05233, EC 1.1.1.1). Catalysed by acetaldehyde dehydrogenase / alcohol dehydrogenase: Lbuc_2143; alcohol dehydrogenase, propanol-preferring: Lbuc_1196, Lbuc_1324.
- cis-3-Chloro-2-propene-1-ol => cis-3-Chloroallyl aldehyde. cis-3-Chloro-2-propene-1-ol + NAD+ <=> cis-3-Chloroallyl aldehyde + NADH + H+ (R05234, EC 1.1.1.1). Catalysed by acetaldehyde dehydrogenase / alcohol dehydrogenase: Lbuc_2143; alcohol dehydrogenase, propanol-preferring: Lbuc_1196, Lbuc_1324.

Name of this pathway: Chloroalkane and chloroalkene degradation - Lentilactobacillus buchneri NRRL B-30929
KEGG pathway lbh00625
Class: Metabolism > Xenobiotics biodegradation and metabolism
